Metabolic pathways - Helicoverpa armigera (cotton bollworm) (part 4 of 8)
KEGG pathway haw01100
Organism: Helicoverpa armigera (cotton bollworm) (Eukaryotes > Animals > Insects > Lepidoptera)
The steps and any description are KEGG's general ones. This genome's genes are matched to them by orthology.

Heparan sulfate degradation (module M00078, partly present)
(1) Heparan sulfate <=> (GlcA)2 (GlcN)1 (GlcNAc)1 (LIdoA)1 (S)4. Heparan sulfate + H2O <=> Heparan sulfate + G13034 (R07811, EC 3.2.1.166). Catalysed by heparanase: Hepa (110374496).
(2) (GlcA)2 (GlcN)1 (GlcNAc)1 (LIdoA)1 (S)4 <=> (GlcA)2 (GlcN)1 (GlcNAc)1 (LIdoA)1 (S)3. G13034 + H2O <=> G13035 + Sulfate (R07812, EC 3.1.6.13). Catalysed by iduronate 2-sulfatase: Ids (110370991).
(3) (GlcA)2 (GlcN)1 (GlcNAc)1 (LIdoA)1 (S)3 <=> (GlcA)2 (GlcN)1 (GlcNAc)1 (S)3. Reaction R07813. No gene is listed for this step.
(4) (GlcA)2 (GlcN)1 (GlcNAc)1 (S)3 <=> (GlcA)2 (GlcN)1 (GlcNAc)1 (S)2. G13036 + H2O <=> G13037 + Sulfate (R07814, EC 3.10.1.1). Catalysed by N-sulfoglucosamine sulfohydrolase: Sgsh (110381460).
(5) (GlcA)2 (GlcN)1 (GlcNAc)1 (S)2 <=> (GlcA)2 (GlcNAc)2 (S)2. Acetyl-CoA + G13037 <=> CoA + G13038 (R07815, EC 2.3.1.78). Catalysed by heparan-alpha-glucosaminide N-acetyltransferase: 110380743.
(6) (GlcA)2 (GlcNAc)2 (S)2 <=> (GlcA)2 (GlcNAc)1 (S)2. Reaction R07816. No gene is listed for this step.
(7) (GlcA)2 (GlcNAc)1 (S)2 <=> (GlcA)2 (GlcNAc)1 (S)1. Reaction R07817. No gene is listed for this step.
(8) (GlcA)2 (GlcNAc)1 (S)1 <=> (GlcA)1 (GlcNAc)1 (S)1. G13040 + H2O <=> G09660 + D-Glucuronate (R07818, EC 3.2.1.31). Catalysed by beta-glucuronidase: 110372780.
(9) (GlcA)1 (GlcNAc)1 (S)1 <=> (GlcA)1 (GlcNAc)1. G09660 + H2O <=> G02632 + Sulfate (R07819, EC 3.1.6.14). Catalysed by N-acetylglucosamine-6-sulfatase: 110373657.

beta-Oxidation, peroxisome, VLCFA (module M00861, partly present)
(1) (6Z,9Z,12Z,15Z,18Z,21Z)-Tetracosahexaenoyl-CoA => (2E,6Z,9Z,12Z,15Z,18Z,21Z)-Tetracosaheptaenoyl-CoA. Reaction R07934. No gene is listed for this step.
(2) (2E,6Z,9Z,12Z,15Z,18Z,21Z)-Tetracosaheptaenoyl-CoA => (3R,6Z,9Z,12Z,15Z,18Z,21Z)-3-Hydroxytetracosahexaenoyl-CoA. (3R,6Z,9Z,12Z,15Z,18Z,21Z)-3-Hydroxytetracosahexaenoyl-CoA <=> (2E,6Z,9Z,12Z,15Z,18Z,21Z)-Tetracosaheptaenoyl-CoA + H2O (R07935, EC 4.2.1.119). Catalysed by (3R)-3-hydroxyacyl-CoA dehydrogenase / 3a,7a,12a-trihydroxy-5b-cholest-24-enoyl-CoA hydratase / enoyl-CoA hydratase 2: Mfe2 (110370579).
(3) (3R,6Z,9Z,12Z,15Z,18Z,21Z)-3-Hydroxytetracosahexaenoyl-CoA => (6Z,9Z,12Z,15Z,18Z,21Z)-3-Oxotetracosahexaenoyl-CoA. (3R,6Z,9Z,12Z,15Z,18Z,21Z)-3-Hydroxytetracosahexaenoyl-CoA + NAD+ <=> (6Z,9Z,12Z,15Z,18Z,21Z)-3-Oxotetracosahexaenoyl-CoA + NADH + H+ (R07936, EC 1.1.1.-). Catalysed by (3R)-3-hydroxyacyl-CoA dehydrogenase / 3a,7a,12a-trihydroxy-5b-cholest-24-enoyl-CoA hydratase / enoyl-CoA hydratase 2: Mfe2.
(4) (6Z,9Z,12Z,15Z,18Z,21Z)-3-Oxotetracosahexaenoyl-CoA => (4Z,7Z,10Z,13Z,16Z,19Z)-Docosahexaenoyl-CoA. (4Z,7Z,10Z,13Z,16Z,19Z)-Docosahexaenoyl-CoA + Acetyl-CoA <=> CoA + (6Z,9Z,12Z,15Z,18Z,21Z)-3-Oxotetracosahexaenoyl-CoA (R07937, EC 2.3.1.176). Catalysed by sterol carrier protein 2: ScpX (110373174).
(5) New starting compound: (6Z,9Z,12Z,15Z,18Z)-Tetracosapentaenoyl-CoA => (2E,6Z,9Z,12Z,15Z,18Z)-Tetracosahexaenoyl-CoA. Reaction R07950. No gene is listed for this step.
(6) (2E,6Z,9Z,12Z,15Z,18Z)-Tetracosahexaenoyl-CoA => (3R,6Z,9Z,12Z,15Z,18Z)-3-Hydroxytetracosapentaenoyl-CoA. (3R,6Z,9Z,12Z,15Z,18Z)-3-Hydroxytetracosapentaenoyl-CoA <=> (2E,6Z,9Z,12Z,15Z,18Z)-Tetracosahexaenoyl-CoA + H2O (R07951, EC 4.2.1.119). Catalysed by (3R)-3-hydroxyacyl-CoA dehydrogenase / 3a,7a,12a-trihydroxy-5b-cholest-24-enoyl-CoA hydratase / enoyl-CoA hydratase 2: Mfe2.
(7) (3R,6Z,9Z,12Z,15Z,18Z)-3-Hydroxytetracosapentaenoyl-CoA => (6Z,9Z,12Z,15Z,18Z)-3-Oxotetracosapentaenoyl-CoA. (3R,6Z,9Z,12Z,15Z,18Z)-3-Hydroxytetracosapentaenoyl-CoA + NAD+ <=> (6Z,9Z,12Z,15Z,18Z)-3-Oxotetracosapentaenoyl-CoA + NADH + H+ (R07952, EC 1.1.1.-). Catalysed by (3R)-3-hydroxyacyl-CoA dehydrogenase / 3a,7a,12a-trihydroxy-5b-cholest-24-enoyl-CoA hydratase / enoyl-CoA hydratase 2: Mfe2.
(8) (6Z,9Z,12Z,15Z,18Z)-3-Oxotetracosapentaenoyl-CoA => (4Z,7Z,10Z,13Z,16Z)-Docosapentaenoyl-CoA. (4Z,7Z,10Z,13Z,16Z)-Docosapentaenoyl-CoA + Acetyl-CoA <=> CoA + (6Z,9Z,12Z,15Z,18Z)-3-Oxotetracosapentaenoyl-CoA (R07953, EC 2.3.1.176). Catalysed by sterol carrier protein 2: ScpX.

beta-Oxidation, peroxisome, tri/dihydroxycholestanoyl-CoA => choloyl/chenodeoxycholoyl-CoA (module M00862, partly present)
(1) (25S)-3alpha,7alpha,12alpha-Trihydroxy-5beta-cholestan-26-oyl-CoA <=> (24E)-3alpha,7alpha,12alpha-Trihydroxy-5beta-cholest-24-enoyl-CoA. Reaction R08735. No gene is listed for this step.
(2) (24E)-3alpha,7alpha,12alpha-Trihydroxy-5beta-cholest-24-enoyl-CoA <=> (24R,25R)-3alpha,7alpha,12alpha,24-Tetrahydroxy-5beta-cholestanoyl-CoA. (24R,25R)-3alpha,7alpha,12alpha,24-Tetrahydroxy-5beta-cholestanoyl-CoA <=> (24E)-3alpha,7alpha,12alpha-Trihydroxy-5beta-cholest-24-enoyl-CoA + H2O (R04813, EC 4.2.1.107). Catalysed by (3R)-3-hydroxyacyl-CoA dehydrogenase / 3a,7a,12a-trihydroxy-5b-cholest-24-enoyl-CoA hydratase / enoyl-CoA hydratase 2: Mfe2.
(3) (24R,25R)-3alpha,7alpha,12alpha,24-Tetrahydroxy-5beta-cholestanoyl-CoA <=> 3alpha,7alpha,12alpha-Trihydroxy-5beta-24-oxocholestanoyl-CoA. (24R,25R)-3alpha,7alpha,12alpha,24-Tetrahydroxy-5beta-cholestanoyl-CoA + NAD+ <=> 3alpha,7alpha,12alpha-Trihydroxy-5beta-24-oxocholestanoyl-CoA + NADH + H+ (R04812, EC 1.1.1.-). Catalysed by (3R)-3-hydroxyacyl-CoA dehydrogenase / 3a,7a,12a-trihydroxy-5b-cholest-24-enoyl-CoA hydratase / enoyl-CoA hydratase 2: Mfe2.
(4) 3alpha,7alpha,12alpha-Trihydroxy-5beta-24-oxocholestanoyl-CoA <=> Choloyl-CoA. Propanoyl-CoA + Choloyl-CoA <=> CoA + 3alpha,7alpha,12alpha-Trihydroxy-5beta-24-oxocholestanoyl-CoA (R03719, EC 2.3.1.176). Catalysed by sterol carrier protein 2: ScpX.
(5) New starting compound: (25S)-3alpha,7alpha-Dihydroxy-5beta-cholestanoyl-CoA <=> (24E)-3alpha,7alpha-Dihydroxy-5beta-cholest-24-enoyl-CoA. Reaction R08740. No gene is listed for this step.
(6) (24E)-3alpha,7alpha-Dihydroxy-5beta-cholest-24-enoyl-CoA <=> (24R,25R)-3alpha,7alpha,24-Trihydroxy-5beta-cholestanoyl-CoA. (24E)-3alpha,7alpha-Dihydroxy-5beta-cholest-24-enoyl-CoA + H2O <=> (24R,25R)-3alpha,7alpha,24-Trihydroxy-5beta-cholestanoyl-CoA (R04809, EC 4.2.1.107). Catalysed by (3R)-3-hydroxyacyl-CoA dehydrogenase / 3a,7a,12a-trihydroxy-5b-cholest-24-enoyl-CoA hydratase / enoyl-CoA hydratase 2: Mfe2.
(7) (24R,25R)-3alpha,7alpha,24-Trihydroxy-5beta-cholestanoyl-CoA <=> 3alpha,7alpha-Dihydroxy-5beta-24-oxocholestanoyl-CoA. (24R,25R)-3alpha,7alpha,24-Trihydroxy-5beta-cholestanoyl-CoA + NAD+ <=> 3alpha,7alpha-Dihydroxy-5beta-24-oxocholestanoyl-CoA + NADH + H+ (R04810, EC 1.1.1.-). Catalysed by (3R)-3-hydroxyacyl-CoA dehydrogenase / 3a,7a,12a-trihydroxy-5b-cholest-24-enoyl-CoA hydratase / enoyl-CoA hydratase 2: Mfe2.
(8) 3alpha,7alpha-Dihydroxy-5beta-24-oxocholestanoyl-CoA <=> Chenodeoxycholoyl-CoA. Propanoyl-CoA + Chenodeoxycholoyl-CoA <=> CoA + 3alpha,7alpha-Dihydroxy-5beta-24-oxocholestanoyl-CoA (R04811, EC 2.3.1.176). Catalysed by sterol carrier protein 2: ScpX.

Heme biosynthesis, bacteria, glutamyl-tRNA => coproporphyrin III => heme (module M00926, partly present)
(1) L-Glutamyl-tRNA(Glu) <=> (S)-4-Amino-5-oxopentanoate. Reaction R04109. No gene is listed for this step.
(2) (S)-4-Amino-5-oxopentanoate <=> 5-Aminolevulinate. Reaction R02272. No gene is listed for this step.
(3) 5-Aminolevulinate <=> Porphobilinogen. Reaction R00036 (110374657), as in step 2 of module M00868.
(4) Porphobilinogen <=> Hydroxymethylbilane. Reaction R00084 (l(3)02640), as in step 3 of module M00868.
(5) Hydroxymethylbilane <=> Uroporphyrinogen III. Reaction R03165 (Uros1), as in step 4 of module M00868.
(6) Uroporphyrinogen III <=> Coproporphyrinogen III. Reaction R03197 (Urod), as in step 5 of module M00868.
(7) Coproporphyrinogen III <=> Coproporphyrin III. Coproporphyrinogen III + 3 Oxygen <=> Coproporphyrin III + 3 Hydrogen peroxide (R04178, EC 1.3.3.15). Catalysed by protoporphyrinogen/coproporphyrinogen III oxidase: Ppox.
(8) Coproporphyrin III <=> Fe-coproporphyrin III. Fe-coproporphyrin III + 2 H+ <=> Coproporphyrin III + Fe2+ (R11329, EC 4.99.1.9). Catalysed by protoporphyrin/coproporphyrin ferrochelatase: Fech.
(9) Fe-coproporphyrin III <=> Heme. Reaction R11522. No gene is listed for this step.

NAD biosynthesis, tryptophan => quinolinate => NAD (module M00912, partly present)
(1) L-Tryptophan <=> L-Formylkynurenine. L-Tryptophan + Oxygen <=> L-Formylkynurenine (R00678, EC 1.13.11.11). Catalysed by tryptophan 2,3-dioxygenase: vermilion (110383601).
(2) L-Formylkynurenine <=> L-Kynurenine. L-Formylkynurenine + H2O <=> Formate + L-Kynurenine (R01959, EC 3.5.1.9). Catalysed by arylformamidase: Kfase (110381884).
(3) L-Kynurenine <=> 3-Hydroxy-L-kynurenine. L-Kynurenine + Oxygen + NADPH + H+ <=> 3-Hydroxy-L-kynurenine + NADP+ + H2O (R01960, EC 1.14.13.9). Catalysed by kynurenine 3-monooxygenase: cn (110371548).
(4) 3-Hydroxy-L-kynurenine <=> 3-Hydroxyanthranilate. 3-Hydroxy-L-kynurenine + H2O <=> 3-Hydroxyanthranilate + L-Alanine (R02668, EC 3.7.1.3). Catalysed by kynureninase: Kynu (110381038).
(5) 3-Hydroxyanthranilate <=> 2-Amino-3-carboxymuconate semialdehyde. Reaction R02665. No gene is listed for this step.
(6) 2-Amino-3-carboxymuconate semialdehyde <=> Quinolinate. Quinolinate + H2O <=> 2-Amino-3-carboxymuconate semialdehyde (R04293). Non-enzymatic.
(7) Quinolinate <=> Nicotinate D-ribonucleotide. Reaction R03348. No gene is listed for this step.
(8) Nicotinate D-ribonucleotide <=> Deamino-NAD+. ATP + Nicotinate D-ribonucleotide <=> Diphosphate + Deamino-NAD+ (R03005, EC 2.7.7.1, 2.7.7.18). Catalysed by nicotinamide mononucleotide adenylyltransferase: Nmnat (110381561).
(9) Deamino-NAD+ <=> NAD+. ATP + Deamino-NAD+ + L-Glutamine + H2O <=> AMP + Diphosphate + NAD+ + L-Glutamate (R00257, EC 6.3.5.1). Catalysed by NAD+ synthase (glutamine-hydrolysing): Nadsyn (110371790).

Ornithine-ammonia cycle (module M00978, partly present)
(1) Ammonia <=> L-Glutamine. ATP + L-Glutamate + Ammonia <=> ADP + Orthophosphate + L-Glutamine (R00253, EC 6.3.1.2). Catalysed by glutamine synthetase: 110369690, 110379983.
(2) L-Glutamine <=> Carbamoyl phosphate. 2 ATP + L-Glutamine + HCO3- + H2O <=> 2 ADP + Orthophosphate + L-Glutamate + Carbamoyl phosphate (R00575, EC 6.3.5.5). Catalysed by carbamoyl-phosphate synthase / aspartate carbamoyltransferase / dihydroorotase: rudimentary (110370025).
(3) Carbamoyl phosphate <=> L-Citrulline. Reaction R01398 (110379285), as in step 1 of module M00844.
(4) L-Citrulline <=> N-(L-Arginino)succinate. Reaction R01954 (Ass), as in step 2 of module M00844.
(5) N-(L-Arginino)succinate <=> L-Arginine. Reaction R01086 (Argl), as in step 3 of module M00844.
(6) L-Arginine <=> CO2 + Ammonia. Reaction R13308. No gene is listed for this step.

Juvenile hormone biosynthesis, insects, farnesyl-PP => juvenile hormone III (module M01047, partly present)
(1) trans,trans-Farnesyl diphosphate <=> (2E,6E)-Farnesol. trans,trans-Farnesyl diphosphate + 2 H2O <=> (2E,6E)-Farnesol + 2 Orthophosphate (R08144, EC 3.1.3.-). Catalysed by farnesyl diphosphate phosphatase: 110373227.
(2) (2E,6E)-Farnesol <=> 2-trans,6-trans-Farnesal. (2E,6E)-Farnesol + NADP+ <=> 2-trans,6-trans-Farnesal + NADPH + H+ (R03264, EC 1.1.1.216). Catalysed by NADP+-dependent farnesol dehydrogenase: 110372216.
(3) 2-trans,6-trans-Farnesal <=> Farnesoic acid. 2-trans,6-trans-Farnesal + NAD+ + H2O <=> Farnesoic acid + NADH + H+ (R08146, EC 1.2.1.3). Catalysed by aldehyde dehydrogenase (NAD+): 110370693, 110370694, Aldh-III (110378313), 110384035, 110384036, Aldh (110384215).
(4) Farnesoic acid <=> Methyl farnesoate. Reaction R08147. No gene is listed for this step.
(5) Methyl farnesoate <=> Juvenile hormone III. Methyl farnesoate + [Reduced NADPH---hemoprotein reductase] + Oxygen <=> Juvenile hormone III + [Oxidized NADPH---hemoprotein reductase] + H2O (R08148, EC 1.14.14.127). Catalysed by methyl farnesoate epoxidase / farnesoate epoxidase: P450 (110370071).
(6) From the product of step 3: Farnesoic acid <=> Juvenile hormone III acid. Farnesoic acid + [Reduced NADPH---hemoprotein reductase] + Oxygen <=> Juvenile hormone III acid + [Oxidized NADPH---hemoprotein reductase] + H2O (R10925, EC 1.14.14.128). Catalysed by methyl farnesoate epoxidase / farnesoate epoxidase: P450.
(7) Juvenile hormone III acid <=> Juvenile hormone III. Reaction R08151. No gene is listed for this step.

De novo pyrimidine biosynthesis, glutamine (+ PRPP) => UMP (module M00051, partly present)
(1) L-Glutamine <=> Carbamoyl phosphate. Reaction R00575 (rudimentary), as in step 2 of module M00978.
(2) Carbamoyl phosphate <=> N-Carbamoyl-L-aspartate. Carbamoyl phosphate + L-Aspartate <=> Orthophosphate + N-Carbamoyl-L-aspartate (R01397, EC 2.1.3.2). Catalysed by carbamoyl-phosphate synthase / aspartate carbamoyltransferase / dihydroorotase: rudimentary.
(3) N-Carbamoyl-L-aspartate <=> (S)-Dihydroorotate. (S)-Dihydroorotate + H2O <=> N-Carbamoyl-L-aspartate (R01993, EC 3.5.2.3). Catalysed by carbamoyl-phosphate synthase / aspartate carbamoyltransferase / dihydroorotase: rudimentary.
(4) (S)-Dihydroorotate <=> Orotate. (S)-Dihydroorotate + Quinone <=> Orotate + Hydroquinone (R01868, EC 1.3.5.2). Catalysed by dihydroorotate dehydrogenase: Dhod (110381255).
(5) Orotate + 5-Phospho-alpha-D-ribose 1-diphosphate <=> Orotidine 5'-phosphate. Reaction R01870. No gene is listed for this step.
(6) Orotidine 5'-phosphate <=> UMP. Reaction R00965. No gene is listed for this step.

Inositol phosphate metabolism, Ins(1,3,4,5)P4 => Ins(1,3,4)P3 => myo-inositol (module M00131, partly present)
(1) 1D-myo-Inositol 1,3,4,5-tetrakisphosphate <=> 1D-myo-Inositol 1,3,4-trisphosphate. 1D-myo-Inositol 1,3,4,5-tetrakisphosphate + H2O <=> 1D-myo-Inositol 1,3,4-trisphosphate + Orthophosphate (R03430, EC 3.1.3.56). Catalysed by inositol polyphosphate 5-phosphatase INPP5J/K: 110374713.
(2) 1D-myo-Inositol 1,3,4-trisphosphate <=> D-myo-Inositol 3,4-bisphosphate. 1D-myo-Inositol 1,3,4-trisphosphate + H2O <=> D-myo-Inositol 3,4-bisphosphate + Orthophosphate (R03427, EC 3.1.3.57). Catalysed by inositol polyphosphate 1-phosphatase: Ipp (110374210).
(3) D-myo-Inositol 3,4-bisphosphate <=> 1D-myo-Inositol 3-phosphate. D-myo-Inositol 3,4-bisphosphate + H2O <=> 1D-myo-Inositol 3-phosphate + Orthophosphate (R04372, EC 3.1.3.66). Catalysed by inositol polyphosphate-4-phosphatase: 110373021.
(4) 1D-myo-Inositol 3-phosphate <=> myo-Inositol. 1D-myo-Inositol 3-phosphate + H2O <=> myo-Inositol + Orthophosphate (R01187, EC 3.1.3.25). Catalysed by myo-inositol-1(or 4)-monophosphatase: 110378039.

Tyrosine degradation, tyrosine => homogentisate (module M00044, partly present)
(1) L-Tyrosine <=> 3-(4-Hydroxyphenyl)pyruvate. L-Tyrosine + 2-Oxoglutarate <=> 3-(4-Hydroxyphenyl)pyruvate + L-Glutamate (R00734, EC 2.6.1.1, 2.6.1.5). Catalysed by tyrosine aminotransferase: 110376953, 110376955; aspartate aminotransferase, cytoplasmic: Got1 (110383373); aspartate aminotransferase, mitochondrial: Got2 (110373125).
(2) 3-(4-Hydroxyphenyl)pyruvate <=> Homogentisate. Reaction R02521. No gene is listed for this step.
(3) Homogentisate <=> 4-Maleylacetoacetate. Homogentisate + Oxygen <=> 4-Maleylacetoacetate (R02519, EC 1.13.11.5). Catalysed by homogentisate 1,2-dioxygenase: hgo (110377714).
(4) 4-Maleylacetoacetate <=> 4-Fumarylacetoacetate (R03181, EC 5.2.1.2). Catalysed by maleylacetoacetate isomerase: GSTz1 (110381023).
(5) 4-Fumarylacetoacetate <=> Acetoacetate + Fumarate. Acetoacetate + Fumarate <=> 4-Fumarylacetoacetate + H2O (R01364, EC 3.7.1.2). Catalysed by fumarylacetoacetase: Faa (110383444).

Lipoic acid biosynthesis, plants and bacteria, octanoyl-ACP => dihydrolipoyl-E2/H (module M00881, partly present)
(1) Octanoyl-[acp] <=> [Lipoyl-carrier protein E2]-N6-octanoyl-L-lysine. Octanoyl-[acp] + Lipoyl-carrier protein E2 <=> [Lipoyl-carrier protein E2]-N6-octanoyl-L-lysine + Acyl-carrier protein (R12427, EC 2.3.1.181). Catalysed by lipoyltransferase 1: Lipt1.
(2) [Lipoyl-carrier protein E2]-N6-octanoyl-L-lysine <=> Enzyme N6-(dihydrolipoyl)lysine. [Lipoyl-carrier protein E2]-N6-octanoyl-L-lysine + [Fe-S] cluster scaffold protein carrying a [4Fe-4S]2+ cluster + 2 S-Adenosyl-L-methionine + 2 Reduced [2Fe-2S] ferredoxin + 8 H+ <=> Enzyme N6-(dihydrolipoyl)lysine + [Fe-S] cluster scaffold protein + 2 Hydrogen sulfide + 4 Fe2+ + 2 L-Methionine + 2 5'-Deoxyadenosine + 2 Oxidized [2Fe-2S] ferredoxin (R12423, EC 2.8.1.8). Catalysed by lipoyl synthase: Las.
(3) From the substrate of step 1: Octanoyl-[acp] <=> [Glycine cleavage system H]-N6-octanoyl-L-lysine. Reaction R12428 (Lipt2), as in step 1 of module M00883.
(4) [Glycine cleavage system H]-N6-octanoyl-L-lysine <=> Dihydrolipoylprotein. Reaction R12424 (Las), as in step 2 of module M00883.

Catecholamine biosynthesis, tyrosine => dopamine => noradrenaline => adrenaline (module M00042, partly present)
(1) L-Tyrosine <=> 3,4-Dihydroxy-L-phenylalanine. L-Tyrosine + Oxygen <=> 3,4-Dihydroxy-L-phenylalanine + H2O (R00731, EC 1.14.18.1). Catalysed by tyrosinase: PPO1 (110378698). Alternatively: Tetrahydrobiopterin + L-Tyrosine + Oxygen <=> 3,4-Dihydroxy-L-phenylalanine + Dihydrobiopterin + H2O (R01815, EC 1.14.16.2). Catalysed by tyrosine 3-monooxygenase: ple (110377808).
(2) 3,4-Dihydroxy-L-phenylalanine <=> Dopamine. Reaction R02080. No gene is listed for this step.
(3) Dopamine <=> L-Noradrenaline. Dopamine + 2 Ascorbate + Oxygen <=> L-Noradrenaline + 2 Monodehydroascorbate + H2O (R02535, EC 1.14.17.1). Catalysed by dopamine beta-monooxygenase: 110383622.
(4) L-Noradrenaline <=> L-Adrenaline. Reaction R02533. No gene is listed for this step.

Dermatan sulfate degradation (module M00076, partly present)
(1) Dermatan sulfate <=> (GalNAc)2 (GlcA)1 (LIdoA)1 (S)3. Reaction R07820. No gene is listed for this step.
(2) (GalNAc)2 (GlcA)1 (LIdoA)1 (S)3 <=> (GalNAc)2 (GlcA)1 (LIdoA)1 (S)2. G13041 + H2O <=> G13042 + Sulfate (R07821, EC 3.1.6.13). Catalysed by iduronate 2-sulfatase: Ids.
(3) (GalNAc)2 (GlcA)1 (LIdoA)1 (S)2 <=> (GalNAc)2 (GlcA)1 (S)2. Reaction R07822. No gene is listed for this step.
(4) (GalNAc)2 (GlcA)1 (S)2 <=> (GalNAc)2 (GlcA)1 (S)1. G12336 + H2O <=> G13043 + Sulfate (R07823, EC 3.1.6.12). Catalysed by arylsulfatase B: 110375086.
(5) (GalNAc)2 (GlcA)1 (S)1 <=> DWA-2. G13043 + H2O <=> DWA-2 + N-Acetylgalactosamine (R07824, EC 3.2.1.35). Catalysed by hyaluronoglucosaminidase: 110371171.

Keratan sulfate degradation (module M00079, partly present)
(1) Keratan sulfate <=> (Gal)2 (GlcNAc)2 (S)3. Reaction R07805. No gene is listed for this step.
(2) (Gal)2 (GlcNAc)2 (S)3 <=> (Gal)2 (GlcNAc)2 (S)2. Reaction R07806. No gene is listed for this step.
(3) (Gal)2 (GlcNAc)2 (S)2 <=> (Gal)1 (GlcNAc)2 (S)2. Reaction R07807. No gene is listed for this step.
(4) (Gal)1 (GlcNAc)2 (S)2 <=> (Gal)1 (GlcNAc)2 (S)1. G13073 + H2O <=> G13074 + Sulfate (R07808, EC 3.1.6.14). Catalysed by N-acetylglucosamine-6-sulfatase: 110373657.
(5) (Gal)1 (GlcNAc)2 (S)1 <=> (Gal)1 (GlcNAc)1 (S)1. G13074 + H2O <=> G01391 + N-Acetyl-D-glucosamine (R07809, EC 3.2.1.52). Catalysed by hexosaminidase: Hexo2 (110378367), Hexo1 (110384340), 110384543.
  Alternative to steps 4-5: (Gal)1 (GlcNAc)2 (S)2 <=> (Gal)1 (GlcNAc)1 (S)1. G13073 + H2O <=> G01391 + N-Acetyl-D-glucosamine 6-sulfate (R07810, EC 3.2.1.52). Catalysed by hexosaminidase: Hexo2, Hexo1, 110384543.

Glycogen biosynthesis, glucose-1P => glycogen/starch (module M00854, partly present)
(1) D-Glucose 1-phosphate <=> UDP-glucose. Reaction R00289 (UGP), as in step 3 of module M00549.
(2) UDP-glucose <=> Amylose. UDP-glucose + Amylose <=> UDP + Amylose (R00292, EC 2.4.1.11). Catalysed by glycogen synthase: GlyS (110382277).
(3) From the substrate of step 1: D-Glucose 1-phosphate <=> ADP-glucose. Reaction R00948. No gene is listed for this step.
(4) ADP-glucose <=> Amylose. Reaction R02421. No gene is listed for this step.
(5) Amylose <=> Starch (R02110, EC 2.4.1.18). Catalysed by 1,4-alpha-glucan branching enzyme: AGBE (110377686).

Serine biosynthesis, glycerate-3P => serine (module M00020, partly present)
(1) 3-Phospho-D-glycerate <=> 3-Phosphonooxypyruvate. Reaction R01513. No gene is listed for this step.
(2) 3-Phosphonooxypyruvate <=> O-Phospho-L-serine. O-Phospho-L-serine + 2-Oxoglutarate <=> 3-Phosphonooxypyruvate + L-Glutamate (R04173, EC 2.6.1.52). Catalysed by phosphoserine aminotransferase: Psat1 (110383901).
(3) O-Phospho-L-serine <=> L-Serine. O-Phospho-L-serine + H2O <=> L-Serine + Orthophosphate (R00582, EC 3.1.3.3). Catalysed by phosphoserine phosphatase: aay (110383211).

Inositol phosphate metabolism, Ins(1,3,4)P3 => phytate (module M00132, partly present)
(1) 1D-myo-Inositol 1,3,4-trisphosphate <=> 1D-myo-Inositol 1,3,4,6-tetrakisphosphate. ATP + 1D-myo-Inositol 1,3,4-trisphosphate <=> ADP + 1D-myo-Inositol 1,3,4,6-tetrakisphosphate (R03429, EC 2.7.1.159). Catalysed by inositol-1,3,4-trisphosphate 5/6-kinase / inositol-tetrakisphosphate 1-kinase: 110378751.
(2) 1D-myo-Inositol 1,3,4,6-tetrakisphosphate <=> 1D-myo-Inositol 1,3,4,5,6-pentakisphosphate. ATP + 1D-myo-Inositol 1,3,4,6-tetrakisphosphate <=> ADP + 1D-myo-Inositol 1,3,4,5,6-pentakisphosphate (R03478, EC 2.7.1.140). Catalysed by inositol-polyphosphate multikinase: Ipk2 (110380263).
(3) 1D-myo-Inositol 1,3,4,5,6-pentakisphosphate <=> Phytic acid. Reaction R05202. No gene is listed for this step.

Glycosaminoglycan biosynthesis, chondroitin sulfate backbone (module M00058, partly present)
(1) (Gal)2 (GlcA)1 (Xyl)1 (Ser)1 <=> (Gal)2 (GalNAc)1 (GlcA)1 (Xyl)1 (Ser)1. Reaction R05929. No gene is listed for this step.
(2) (Gal)2 (GalNAc)1 (GlcA)1 (Xyl)1 (Ser)1 <=> (Gal)2 (GalNAc)1 (GlcA)2 (Xyl)1 (Ser)1. UDP-D-glucuronate + G00158 <=> UDP + G00159 (R05931, EC 2.4.1.226). Catalysed by chondroitin polymerizing factor: Chpf (110374938); chondroitin sulfate synthase: Chsy (110381968).
(3) (Gal)2 (GalNAc)1 (GlcA)2 (Xyl)1 (Ser)1 <=> (Gal)2 (GalNAc)2 (GlcA)2 (Xyl)1 (Ser)1. UDP-N-acetyl-D-galactosamine + G00159 <=> UDP + G00160 (R05932, EC 2.4.1.175). Catalysed by chondroitin polymerizing factor: Chpf; chondroitin sulfate synthase: Chsy.

Phosphatidylethanolamine (PE) biosynthesis, PA => PS => PE (module M00093, partly present)
(1) Phosphatidate <=> CDP-diacylglycerol. CTP + Phosphatidate <=> Diphosphate + CDP-diacylglycerol (R01799, EC 2.7.7.41). Catalysed by phosphatidate cytidylyltransferase: Cds (110374542).
(2) CDP-diacylglycerol <=> Phosphatidylserine. Reaction R01800. No gene is listed for this step.
(3) Phosphatidylserine <=> Phosphatidylethanolamine. Phosphatidylserine <=> Phosphatidylethanolamine + CO2 (R02055, EC 4.1.1.65). Catalysed by phosphatidylserine decarboxylase: Pisd (110382697).

Further reactions
  (25R)-3alpha,7alpha,12alpha-Trihydroxy-5beta-cholestan-26-oyl-CoA <=> (25S)-3alpha,7alpha,12alpha-Trihydroxy-5beta-cholestan-26-oyl-CoA (R08734, EC 5.1.99.4). Catalysed by alpha-methylacyl-CoA racemase: Amacr (110376939).
  (25R)-3alpha,7alpha-Dihydroxy-5beta-cholestanoyl-CoA <=> (25S)-3alpha,7alpha-Dihydroxy-5beta-cholestanoyl-CoA (R08739, EC 5.1.99.4). Catalysed by alpha-methylacyl-CoA racemase: Amacr.
  Acetyl-CoA <=> Malonyl-CoA. ATP + Acetyl-CoA + HCO3- <=> ADP + Orthophosphate + Malonyl-CoA (R00742, EC 6.4.1.2). Catalysed by acetyl-CoA carboxylase / biotin carboxylase 1: ACC (110383457).
  4,4-Dimethyl-5alpha-cholesta-8,14,24-trien-3beta-ol <=> 14-Demethyllanosterol. 14-Demethyllanosterol + NADP+ <=> 4,4-Dimethyl-5alpha-cholesta-8,14,24-trien-3beta-ol + NADPH + H+ (R05639, EC 1.3.1.70). Catalysed by Delta14-sterol reductase (lamin-B receptor): LBR (110372473).
  4-Coumarate <=> p-Coumaroyl-CoA. ATP + 4-Coumarate + CoA <=> AMP + Diphosphate + p-Coumaroyl-CoA (R01616, EC 6.2.1.12). Catalysed by 4-coumarate--CoA ligase: 110369863, 110373418, 110373457, 110380450.
  Pyruvate <=> Oxaloacetate. ATP + Pyruvate + HCO3- <=> ADP + Orthophosphate + Oxaloacetate (R00344, EC 6.4.1.1). Catalysed by pyruvate carboxylase: 110372103, 110372115.
  Citrate <=> Acetyl-CoA. ATP + Citrate + CoA <=> ADP + Orthophosphate + Acetyl-CoA + Oxaloacetate (R00352, EC 2.3.3.8). Catalysed by ATP citrate (pro-S)-lyase: ATPCL (110382034).
  Oxaloacetate + Acetyl-CoA <=> Citrate. Citrate + CoA <=> Acetyl-CoA + H2O + Oxaloacetate (R00351, EC 2.3.3.1). Catalysed by citrate synthase: kdn (110374576).
  D-Erythrose 4-phosphate + Glycerone phosphate <=> Sedoheptulose 1,7-bisphosphate. Sedoheptulose 1,7-bisphosphate <=> Glycerone phosphate + D-Erythrose 4-phosphate (R01829, EC 4.1.2.13). Catalysed by fructose-bisphosphate aldolase, class I: Ald1, 110380069.
  3-Methyl-2-oxobutanoic acid <=> L-Valine. L-Valine + 2-Oxoglutarate <=> 3-Methyl-2-oxobutanoic acid + L-Glutamate (R01214, EC 2.6.1.42). Catalysed by branched-chain amino acid aminotransferase: Bcat.
  (S)-3-Methyl-2-oxopentanoic acid <=> L-Isoleucine. L-Isoleucine + 2-Oxoglutarate <=> (S)-3-Methyl-2-oxopentanoic acid + L-Glutamate (R02199, EC 2.6.1.42). Catalysed by branched-chain amino acid aminotransferase: Bcat.
  (GalNAc)1 (GlcNAc)1 (Man)1 (Rib-ol)1 (P)2 (Ser/Thr)1 <=> (GalNAc)1 (GlcNAc)1 (Man)1 (Rib-ol)2 (P)3 (Ser/Thr)1. G13093 + CDP-ribitol <=> G13094 + CMP (R12295, EC 2.7.8.-). Catalysed by fukutin-related protein: 110370551.
  (GalNAc)1 (GlcNAc)1 (Man)1 (Rib-ol)2 (Xyl)1 (P)3 (Ser/Thr)1 <=> (GalNAc)1 (GlcA)1 (GlcNAc)1 (Man)1 (Rib-ol)2 (Xyl)1 (P)3 (Ser/Thr)1. G13095 + UDP-D-glucuronate <=> G13096 + UDP (R12296, EC 2.4.1.-). Catalysed by beta-1,4-glucuronyltransferase 1: 110374204.
  (GalNAc)1 (GlcA)1 (GlcNAc)1 (Man)1 (Rib-ol)2 (Xyl)1 (P)3 (Ser/Thr)1 <=> (GalNAc)1 (GlcA)1 (GlcNAc)1 (Man)1 (Rib-ol)2 (Xyl)2 (P)3 (Ser/Thr)1. G13096 + UDP-D-xylose <=> G13097 + UDP (R12297, EC 2.4.2.-). Catalysed by glycosyltransferase-like protein LARGE: 110374165.
  (GalNAc)1 (GlcA)1 (GlcNAc)1 (Man)1 (Rib-ol)2 (Xyl)2 (P)3 (Ser/Thr)1 <=> (GalNAc)1 (GlcA)2 (GlcNAc)1 (Man)1 (Rib-ol)2 (Xyl)2 (P)3 (Ser/Thr)1. G13097 + UDP-D-glucuronate <=> G13098 + UDP (R12298, EC 2.4.1.-). Catalysed by glycosyltransferase-like protein LARGE: 110374165.
  D-Glycerate <=> 2-Phospho-D-glycerate. D-Glycerate + ATP <=> 2-Phospho-D-glycerate + ADP (R08572, EC 2.7.1.165). Catalysed by glycerate 2-kinase: 110380297.
  L-Glutamate <=> L-Glutamyl-tRNA(Glu). tRNA(Glu) + L-Glutamate + ATP <=> L-Glutamyl-tRNA(Glu) + Diphosphate + AMP (R05578, EC 6.1.1.17). Catalysed by glutamyl-tRNA synthetase: GluRS-m (110376587); bifunctional glutamyl/prolyl-tRNA synthetase: GluProRS (110382137).
  Malonyl-[acp] methyl ester <=> 3-Ketoglutaryl-[acp] methyl ester. Malonyl-[acp] methyl ester + Malonyl-[acyl-carrier protein] <=> 3-Ketoglutaryl-[acp] methyl ester + CO2 + Acyl-carrier protein (R10115, EC 2.3.1.179). Catalysed by 3-oxoacyl-[acyl-carrier-protein] synthase II: 110372616.
  Glutaryl-[acp] methyl ester <=> 3-Ketopimeloyl-[acp] methyl ester. Glutaryl-[acp] methyl ester + Malonyl-[acyl-carrier protein] <=> 3-Ketopimeloyl-[acp] methyl ester + CO2 + Acyl-carrier protein (R10119, EC 2.3.1.179). Catalysed by 3-oxoacyl-[acyl-carrier-protein] synthase II: 110372616.
  Uridine <=> alpha-D-Ribose 1-phosphate. Uridine + Orthophosphate <=> Uracil + alpha-D-Ribose 1-phosphate (R01876, EC 2.4.2.3). Catalysed by uridine phosphorylase: 110371675.
  Riboflavin <=> FMN. ATP + Riboflavin <=> ADP + FMN (R00549, EC 2.7.1.26). Catalysed by riboflavin kinase: Rfk (110376833).
  FMN <=> FAD. ATP + FMN <=> Diphosphate + FAD (R00161, EC 2.7.7.2). Catalysed by FAD synthetase: 110370476.
  5-Methoxy-2-methyl-3-(all-trans-polyprenyl)benzene-1,4-diol <=> 3-Demethylubiquinol. 5-Methoxy-2-methyl-3-(all-trans-polyprenyl)benzene-1,4-diol + Reduced acceptor + Oxygen <=> 3-Demethylubiquinol + Acceptor + H2O (R12067, EC 1.14.99.60). Catalysed by 3-demethoxyubiquinol 3-hydroxylase: Coq7.
  L-Cystathionine <=> L-Homocysteine. L-Cystathionine + H2O <=> L-Homocysteine + Ammonia + Pyruvate (R01286, EC 4.4.1.13). Catalysed by kynurenine---oxoglutarate transaminase / cysteine-S-conjugate beta-lyase / glutamine---phenylpyruvate transaminase: Kyat (110381053).
  (GlcNAc)3 (Man)5 (Asn)1 <=> (GlcNAc)3 (Man)3 (Asn)1. G00013 + 2 H2O <=> G00014 + 2 alpha-D-Mannose (R05984, EC 3.2.1.114). Catalysed by alpha-mannosidase II: alpha-Man-IIa (110380432).
  (GlcNAc)4 (Man)3 (Asn)1 <=> (GlcNAc)5 (Man)3 (Asn)1. UDP-N-acetyl-D-glucosamine + G00015 <=> UDP + G00020 (R05987, EC 2.4.1.145). Catalysed by alpha-1,3-mannosylglycoprotein beta-1,4-N-acetylglucosaminyltransferase A/B: Mgat4a (110376541).
  (GlcNAc)4 (Man)3 (Asn)1 <=> Core fucose. GDP-L-fucose + G00015 <=> GDP + Core fucose (R05988, EC 2.4.1.68). Catalysed by glycoprotein 6-alpha-L-fucosyltransferase: FucT6 (110372143).
  5-Carboxy-2-pentenoyl-CoA <=> (3S)-3-Hydroxyadipyl-CoA. 5-Carboxy-2-pentenoyl-CoA + H2O <=> (3S)-3-Hydroxyadipyl-CoA (R06942, EC 4.2.1.17). Catalysed by enoyl-CoA hydratase: 110377936, 135116606; enoyl-CoA hydratase / long-chain 3-hydroxyacyl-CoA dehydrogenase: Mtpalpha.
  (3S)-3-Hydroxyadipyl-CoA <=> 3-Oxoadipyl-CoA. (3S)-3-Hydroxyadipyl-CoA + NAD+ <=> 3-Oxoadipyl-CoA + NADH + H+ (R06941, EC 1.1.1.35). Catalysed by 3-hydroxyacyl-CoA dehydrogenase: 3HCD, 110380259.
  D-Fructose 6-phosphate <=> D-Mannose 6-phosphate. D-Mannose 6-phosphate <=> D-Fructose 6-phosphate (R00772, EC 5.3.1.8). Catalysed by mannose-6-phosphate isomerase: Mpi (110379911).
  Oxaloacetate <=> L-Aspartate. L-Aspartate + 2-Oxoglutarate <=> Oxaloacetate + L-Glutamate (R00355, EC 2.6.1.1). Catalysed by aspartate aminotransferase, cytoplasmic: Got1; aspartate aminotransferase, mitochondrial: Got2.
  Pyruvate <=> L-Alanine. L-Alanine + 2-Oxoglutarate <=> Pyruvate + L-Glutamate (R00258, EC 2.6.1.2). Catalysed by alanine transaminase: 110375571, 110375572, 110375579, 110382979.
  7,8-Dihydroneopterin 3'-triphosphate <=> 6-Carboxy-5,6,7,8-tetrahydropterin. 7,8-Dihydroneopterin 3'-triphosphate + H2O <=> 6-Carboxy-5,6,7,8-tetrahydropterin + Acetaldehyde + Triphosphate (R09959, EC 4.1.2.50). Catalysed by 6-pyruvoyltetrahydropterin/6-carboxytetrahydropterin synthase: purple.
  Acetate <=> Acetyl-CoA. ATP + Acetate + CoA <=> AMP + Diphosphate + Acetyl-CoA (R00235, EC 6.2.1.1). Catalysed by acetyl-CoA synthetase: AcCoAS (110373860).
  L-Gulonate <=> L-Gulono-1,4-lactone. L-Gulono-1,4-lactone + H2O <=> L-Gulonate (R02933, EC 3.1.1.17). Catalysed by gluconolactonase: 110377194, 110377219.
  2-Oxo-3-hydroxy-4-phosphobutanoate <=> O-Phospho-4-hydroxy-L-threonine. O-Phospho-4-hydroxy-L-threonine + 2-Oxoglutarate <=> 2-Oxo-3-hydroxy-4-phosphobutanoate + L-Glutamate (R05085, EC 2.6.1.52). Catalysed by phosphoserine aminotransferase: Psat1.
  Pyridoxine phosphate <=> Pyridoxal phosphate. Pyridoxine phosphate + Oxygen <=> Hydrogen peroxide + Pyridoxal phosphate (R00278, EC 1.4.3.5). Catalysed by pyridoxamine 5'-phosphate oxidase: Pnpo (110374690).
  Adenosine <=> Inosine. Adenosine + H2O <=> Inosine + Ammonia (R01560, EC 3.5.4.4). Catalysed by adenosine deaminase CECR1: 110375621, 110375623, 110375629.
  Thiamin monophosphate <=> Thiamine. Thiamin monophosphate + H2O <=> Thiamine + Orthophosphate (R02135, EC 3.1.3.1, 3.1.3.2). Catalysed by alkaline phosphatase: 110372110, 110379589, 110382615; low molecular weight phosphotyrosine protein phosphatase: 110378571.
